Tryptophan metabolism - Salmonella enterica subsp. arizonae
KEGG pathway ses00380
Organism: Salmonella enterica subsp. arizonae (Prokaryotes > Bacteria > Enterobacteria > Salmonella)
Genes are placed on KEGG's reference pathway by orthology. The organism may not use every step.
Class: Metabolism > Amino acid metabolism

Reactions
  3-Hydroxyanthranilate => Cinnavalininate. 2 3-Hydroxyanthranilate + 4 Oxygen <=> Cinnavalininate + 2 Superoxide + 2 Hydrogen peroxide + 2 H+ (R02670, EC 1.11.1.21). Catalysed by catalase-peroxidase: SARI_03550.
  Indolepyruvate => Indole-3-acetaldehyde. Indolepyruvate <=> Indole-3-acetaldehyde + CO2 (R01974, EC 4.1.1.74). Catalysed by indolepyruvate decarboxylase: SARI_00479.
  2-Oxoadipate => Glutaryl-CoA. 2-Oxoadipate + CoA + NAD+ <=> Glutaryl-CoA + CO2 + NADH + H+ (R01933, EC 1.2.1.-). Catalysed by dihydrolipoyl dehydrogenase: SARI_02839; 2-oxoglutarate dehydrogenase E2 component (dihydrolipoamide succinyltransferase): SARI_02211.
  Crotonoyl-CoA => (S)-3-Hydroxybutanoyl-CoA. (S)-3-Hydroxybutanoyl-CoA <=> Crotonoyl-CoA + H2O (R03026, EC 4.2.1.17). Catalysed by 3-hydroxyacyl-CoA dehydrogenase / enoyl-CoA hydratase / 3-hydroxybutyryl-CoA epimerase: SARI_00511; 3-hydroxyacyl-CoA dehydrogenase / enoyl-CoA hydratase / 3-hydroxybutyryl-CoA epimerase / enoyl-CoA isomerase: SARI_03676.
  (S)-3-Hydroxybutanoyl-CoA => Acetoacetyl-CoA. (S)-3-Hydroxybutanoyl-CoA + NAD+ <=> Acetoacetyl-CoA + NADH + H+ (R01975, EC 1.1.1.35). Catalysed by 3-hydroxyacyl-CoA dehydrogenase / enoyl-CoA hydratase / 3-hydroxybutyryl-CoA epimerase: SARI_00511; 3-hydroxyacyl-CoA dehydrogenase / enoyl-CoA hydratase / 3-hydroxybutyryl-CoA epimerase / enoyl-CoA isomerase: SARI_03676.
  Acetoacetyl-CoA => Acetyl-CoA. 2 Acetyl-CoA <=> CoA + Acetoacetyl-CoA (R00238, EC 2.3.1.9). Catalysed by acetyl-CoA C-acetyltransferase: SARI_04635.
